SRR9275011.asm1 (Gibbons-Lab/2021_microbiome_course_data): Glyoxylate Metabolism
Organism: an organism or community that the file does not name
5 reactions and 3 genes.
The model file names no subsystems; reactions are grouped by the subsystem or pathway that their identifiers have in BiGG, VMH, KEGG or MetaCyc, so a group may be only a fragment of its pathway.

- Dehydroglycine + H2O + H+ => Glyoxylate + Ammonium in the cytosol. Dehydroglycine Hydratase, spontaneous (no gene).
- Glyoxylate + H+ + Nicotinamide adenine dinucleotide - reduced => Glycolate + Nicotinamide adenine dinucleotide in the cytosol. Glycolate dehydrogenase (NAD) (EC 1.1.1.26, 1.1.1.29, 1.1.1.79), encoded by k141_32_22 or k141_84_4. Rhea 18229, 18230; KEGG R00717; MetaNetX MNXR100331.
- Glyoxylate + H+ + Nicotinamide adenine dinucleotide phosphate - reduced => Glycolate + Nicotinamide adenine dinucleotide phosphate in the cytosol. Glycolate dehydrogenase (NADP) (EC 1.1.1.79), encoded by k141_84_4. Rhea 10992, 10993; KEGG R00465; MetaNetX MNXR100332.
- ATP + (R)-Glycerate => 3-Phospho-D-glycerate + ADP + H+ in the cytosol. Glycerate kinase (EC 2.7.1.31), encoded by k141_45_56. Rhea 23516, 23517; KEGG R01514; MetaNetX MNXR100328.
- ATP + Coenzyme A + Oxalate <=> AMP + Oxalyl-CoA + Diphosphate in the cytosol. OXACOAL (EC 6.2.1.8), no gene assigned. Rhea 18293, 18294; KEGG R01558; MetaNetX MNXR102232.